Atrazine degradation in Saccharothrix espanaensis (strain ATCC 51144 / DSM 44229 / JCM 9112 / NBRC 15066 / NRRL 15764)
Subsystem of Path2Models BMID000000142616, a genome-scale metabolic model of Saccharothrix espanaensis (strain ATCC 51144 / DSM 44229 / JCM 9112 / NBRC 15066 / NRRL 15764). It holds 2 reactions and 1 gene.
The model assigns no subsystems; reactions are grouped by the KEGG pathway of their KEGG reaction, so a group may be only a fragment of its pathway. Arrows are two-way because the pipeline did not curate directions.

1. 4-(ethylamino)-2-hydroxy-6-(isopropylamino)-1,3,5-triazine ethylaminohydrolase, EC 3.5.99.3
   H2O + 4-amino-6-chloro-1,3,5-triazin-2-ol <-> 2 H(+) + ammelide + Cl(-)  (intracellular)
   Genes: BN6_30000

2. 4-(Ethylamino)-2-hydroxy-6-(isopropylamino)-1,3,5-triazine ethylaminohydrolase, EC 3.5.99.3
   H(+) + 4-ethylamino-6-isopropylamino-1,3,5-triazin-2-ol + H2O <-> N-isopropylammelide + ethylamine  (intracellular)
   Genes: BN6_30000